Genome-scale model of Yarrowia lipolytica W29 (yhong075-sketch/iyali26_gem): Purine metabolism
Organism: Yarrowia lipolytica
86 reactions and 58 genes.

1. 3',5'-cyclic-nucleotide phosphodiesterase (R30), EC 3.1.4.17, 3.1.4.35
   H2O + 3',5'-cyclic dAMP => dAMP  (cytoplasm)
   Genes: COBRAProtein38
   Rhea 16957, 16958; KEGG R01234; MetaNetX MNXR189614

2. 5'-nucleotidase (dAMP) (R980), EC 3.1.3.5, 3.1.3.2, 3.1.3.31, 3.1.3.89
   H2O + dAMP => phosphate + 2'-deoxyadenosine  (cytoplasm)
   Genes: COBRAProtein871 or YALI1_C27229g
   Rhea 29371, 29372; KEGG R02088; MetaNetX MNXR102036

3. purine-nucleoside phosphorylase (deoxyadenosine) (R678), EC 2.4.2.1
   phosphate + 2'-deoxyadenosine <=> adenine + 2-deoxy-D-ribofuranose 1-phosphate  (cytoplasm)
   Genes: YALI1_F37714g
   Rhea 27742, 27743; KEGG R02557; MetaNetX MNXR146171

4. adenine phosphoribosyltransferase (R114), EC 2.4.2.7
   adenine + PRPP + 5 H+_p+1 => AMP + diphosphate  (cytoplasm)
   Genes: COBRAProtein102
   MetaNetX MNXR152886

5. purine-nucleoside phosphorylase (adenosine) (R676), EC 2.4.2.1
   phosphate + adenosine <=> adenine + alpha-D-ribose 1-phosphate  (cytoplasm)
   Genes: YALI1_F37714g
   Rhea 27642, 27643; KEGG R01561; MetaNetX MNXR133777

6. phosphopentomutase (R649), EC 5.4.2.2
   alpha-D-ribose 1-phosphate <=> ribose-5-phosphate  (cytoplasm)
   Genes: YALI1_E02832g or YALI1_E02616g
   Rhea 27658, 27659; KEGG R02749; MetaNetX MNXR146101

7. phosphoribosylpyrophosphate synthetase (R658), EC 2.7.6.1
   ATP + ribose-5-phosphate => 5 H+_p+1 + AMP + PRPP  (cytoplasm)
   Genes: (YALI1_B01428g and COBRAProtein579) or (YALI1_B01428g and YALI1_F32363g)
   Rhea 15609, 15610; KEGG R01049; MetaNetX MNXR189826

8. 5'-phosphoribosylformyl glycinamidine synthetase (R59), EC 6.3.5.3
   H2O + L-glutamine + ATP + 5'-phosphoribosyl-N-formylglycineamide + H+_p+1 => phosphate + L-glutamate + ADP + 5'-phosphoribosyl-N-formylglycineamidine  (cytoplasm)
   Genes: YALI1_F37559g
   Rhea 17129, 17130; KEGG R04463; MetaNetX MNXR165854

9. phopshoribosylaminoimidazole synthetase (R628), EC 6.3.3.1, 6.3.4.13
   ATP + 5'-phosphoribosyl-N-formylglycineamidine => phosphate + ADP + 5'-phosphoribosyl-5-aminoimidazole  (cytoplasm)
   Genes: COBRAProtein556
   Rhea 23032, 23033; KEGG R04208; MetaNetX MNXR108734

10. phosphoribosylaminoimidazole-carboxylase (R653), EC 4.1.1.21
   H2O + carbon dioxide + ATP + 5'-phosphoribosyl-5-aminoimidazole => 2 H+_p+1 + phosphate + ADP + phosphoribosyl-carboxy-aminoimidazole  (cytoplasm)
   Genes: YALI1_B30090g
   Rhea 10792, 10793; KEGG R04209; MetaNetX MNXR108735

11. adenosylmethionine-8-amino-7-oxononanoate transaminase (R119), EC 2.6.1.62
   8-amino-7-oxononanoate + S-adenosyl-L-methionine <=> 7,8-diaminononanoate + S-adenosyl-4-methylthio-2-oxobutanoate + H+_p+1  (cytoplasm)
   Genes: YALI1_E25585g or COBRAProtein108 or YALI1_C07360g
   MetaNetX MNXR152974

12. adenylosuccinate lyase (AICAR) (R124), EC 4.3.2.2
   5'-phosphoribosyl-4-(N-succinocarboxamide)-5-aminoimidazole + 2 H+_p+1 => AICAR + fumarate  (cytoplasm)
   Genes: YALI1_B22614g
   Rhea 23920, 23921; KEGG R04559; MetaNetX MNXR189171

13. phosphoribosylaminoimidazolecarboxamide formyltransferase (R654), EC 2.1.2.3
   AICAR + 10-formyl-THF + 2 H+_p+1 <=> THF + phosphoribosyl-formamido-carboxamide  (cytoplasm)
   Genes: YALI1_D32209g
   Rhea 22192, 22193; KEGG R04560; MetaNetX MNXR190625

14. inosine monophosphate cyclohydrolase (R421), EC 3.5.4.10
   phosphoribosyl-formamido-carboxamide + 2 H+_p+1 <=> H2O + IMP  (cytoplasm)
   Genes: YALI1_D32209g

15. 5'-nucleotidase (IMP) (R57), EC 3.1.3.5, 3.1.3.99
   H2O + IMP => phosphate + inosine  (cytoplasm)
   Genes: COBRAProtein58
   Rhea 27718, 27719; KEGG R01126; MetaNetX MNXR188527

16. inosine phosphorylase (R683), EC 2.4.2.1
   phosphate + inosine <=> hypoxanthine + alpha-D-ribose 1-phosphate  (cytoplasm)
   Genes: YALI1_F37714g
   Rhea 27646, 27647; KEGG R01863; MetaNetX MNXR132656

17. hypoxanthine phosphoribosyltransferase (Hypoxanthine) (R414), EC 2.4.2.8
   PRPP + hypoxanthine + 5 H+_p+1 => IMP + diphosphate  (cytoplasm)
   Genes: YALI1_E19958g
   Rhea 17973, 17974; KEGG R01132; MetaNetX MNXR145269

18. adenylosuccinate synthase (R126), EC 6.3.4.4
   IMP + GTP + L-aspartate => 4 H+_p+1 + phosphate + adenylo-succinate + GDP  (cytoplasm)
   Genes: COBRAProtein115
   Rhea 15753, 15754; KEGG R01135; MetaNetX MNXR192666

19. adenylosuccinate lyase (R125), EC 4.3.2.2
   adenylo-succinate + 4 H+_p+1 <=> AMP + fumarate  (cytoplasm)
   Genes: YALI1_B22614g
   Rhea 23920, 23921; KEGG R04559; MetaNetX MNXR189171

20. Ap4A hydrolase (R149), EC 3.6.1.41
   H2O + P(1),P(4)-bis(5'-adenosyl) tetraphosphate + 4 H+_p+1 <=> 2 ADP  (cytoplasm)
   Genes: COBRAProtein172
   Rhea 24252, 24253; KEGG R00125; MetaNetX MNXR190680

21. ATP adenylyltransferase (R168)
   H+_p+1 + ADP + GTP => phosphate + P1-(5'-adenosyl),P4-(5'-guanosyl) tetraphosphate  (cytoplasm)
   Genes: YALI1_F37916g
   MetaNetX MNXR136085

22. glycinamide ribotide transformylase (R355), EC 2.1.2.2
   10-formyl-THF + 5-phospho-ribosyl-glycineamide + H+_p+1 => 5'-phosphoribosyl-N-formylglycineamide + THF  (cytoplasm)
   Genes: YALI1_D03865g

23. GMP synthase (R369), EC 6.3.5.2
   H2O + L-glutamine + ATP + xanthosine-5-phosphate + 2 H+_p+1 => L-glutamate + AMP + GMP + diphosphate  (cytoplasm)
   Genes: COBRAProtein396
   MetaNetX MNXR180538

24. guanylate kinase (R381), EC 2.7.4.8
   GMP + ATP <=> ADP + GDP  (cytoplasm)
   Genes: YALI1_C23511g
   Rhea 20780, 20781; KEGG R00332; MetaNetX MNXR188119

25. guanylate kinase (GMP:dATP) (R382), EC 2.7.4.8
   GMP + dATP <=> GDP + dADP  (cytoplasm)
   Genes: YALI1_C23511g
   MetaNetX MNXR188121

26. nucleoside diphosphate kinase (R590), EC 2.7.4.6
   ATP + dADP <=> ADP + dATP  (cytoplasm)
   Genes: YALI1_F12874g
   Rhea 27674, 27675; KEGG R01137; MetaNetX MNXR101940

27. deoxyadenylate kinase (R1085), EC 2.7.4.3, 2.7.4.13, 2.7.4.4, 2.7.4.11
   dAMP + ATP <=> ADP + dADP  (cytoplasm)
   Genes: YALI1_F12969g or YALI1_B29895g
   Rhea 23100, 23101; KEGG R01547; MetaNetX MNXR96117

28. 5'-nucleotidase (GMP) (R985), EC 3.1.3.5, 3.1.3.-, 3.1.3.2
   H2O + GMP => phosphate + guanosine  (cytoplasm)
   Genes: COBRAProtein871 or YALI1_C27229g
   Rhea 27714, 27715; KEGG R01227; MetaNetX MNXR188143

29. gnnuc (R370), EC 3.2.2.1, 3.2.2.8
   guanosine + H2O => D-ribose + guanine  (cytoplasm)
   Genes: YALI1_F05220g
   Rhea 30771, 30772; KEGG R01677; MetaNetX MNXR145108

30. guanine deaminase (R379), EC 3.5.4.3
   H2O + guanine => ammonium + 9H-xanthine  (cytoplasm)
   Genes: COBRAProtein408
   Rhea 14665, 14666; KEGG R01676; MetaNetX MNXR145141

31. purine-nucleoside phosphorylase (xanthosine) (R684), EC 2.4.2.1
   phosphate + xanthosine <=> 9H-xanthine + alpha-D-ribose 1-phosphate  (cytoplasm)
   Genes: YALI1_F37714g
   Rhea 27638, 27639; KEGG R02297; MetaNetX MNXR188726

32. xanthine phosphoribosyltransferase (R800), EC 2.4.2.8, 2.4.2.22
   PRPP + 9H-xanthine + 3 H+_p+1 => diphosphate + xanthosine-5-phosphate  (cytoplasm)
   Genes: YALI1_E19958g
   Rhea 10800, 10801; KEGG R02142; MetaNetX MNXR189022

33. 5'-nucleotidase (XMP) (R986), EC 3.1.3.5
   H2O + xanthosine-5-phosphate + 2 H+_p+1 => phosphate + xanthosine  (cytoplasm)
   Genes: COBRAProtein871 or YALI1_C27229g
   Rhea 28530, 28531; KEGG R02719; MetaNetX MNXR188525

34. xanthine dehydrogenase (R1953), EC 1.17.1.4, 1.1.1.204
   H2O + NAD + 9H-xanthine => NADH + urate  (cytoplasm)
   Genes: COBRAProtein973
   Rhea 16669, 16670; KEGG R02103; MetaNetX MNXR146739

35. urate oxidase (R1954), EC 1.7.3.3
   H2O + oxygen + urate => hydrogen peroxide + 5-hydroxyisourate  (cytoplasm)
   Genes: YALI1_F12895g
   Rhea 21368, 21369; KEGG R02106; MetaNetX MNXR146721

36. hydroxyisourate hydrolase (R1955), EC 3.5.2.17
   H2O + 5-hydroxyisourate => OHCU  (cytoplasm)
   Genes: YALI1_F29836g
   Rhea 23736, 23737; KEGG R06601; MetaNetX MNXR100652

37. OHCU decarboxylase (R1956), EC 4.1.1.97, 4.1.1.-
   OHCU <=> carbon dioxide + allantoin  (cytoplasm)
   Genes: COBRAProtein976
   MetaNetX MNXR96142

38. allantoinase (R139), EC 3.5.2.5
   H2O + allantoin <=> allantoate  (cytoplasm)
   Genes: YALI1_F30479g
   Rhea 17029, 17030; KEGG R02425; MetaNetX MNXR107498

39. allantoate amidinohydrolase (R138), EC 3.5.3.4
   H2O + allantoate <=> urea + ureidoglycolic acid  (cytoplasm)
   Genes: YALI1_D22906g
   MetaNetX MNXR154589

40. ureidoglycolate hydrolase (R785), EC 3.5.3.19, 4.3.2.3
   ureidoglycolic acid => glyoxylate + urea  (cytoplasm)
   Genes: YALI1_F09856g
   Rhea 19809, 19810; KEGG R00469; MetaNetX MNXR105091

41. guanosine phosphorylase (R681), EC 2.4.2.1
   phosphate + guanosine <=> guanine + alpha-D-ribose 1-phosphate  (cytoplasm)
   Genes: YALI1_F37714g
   Rhea 13233, 13234; KEGG R02147; MetaNetX MNXR146175

42. guanine phosphoribosyltransferase (R380), EC 2.4.2.7, 2.4.2.-, 2.4.2.8, 2.4.2.22
   PRPP + guanine + 5 H+_p+1 => GMP + diphosphate  (cytoplasm)
   Genes: YALI1_E19958g
   Rhea 25424, 25425; KEGG R01229; MetaNetX MNXR145113

43. purine-nucleoside phosphorylase (deoxyguanosine) (R679), EC 2.4.2.1
   phosphate + 2'-deoxyguanosine <=> 2-deoxy-D-ribofuranose 1-phosphate + guanine  (cytoplasm)
   Genes: YALI1_F37714g
   Rhea 27738, 27739; KEGG R01969; MetaNetX MNXR146176

44. purine-nucleoside phosphorylase (deoxyinosine) (R680), EC 2.4.2.1
   phosphate + 2'-deoxyinosine <=> 2-deoxy-D-ribofuranose 1-phosphate + hypoxanthine  (cytoplasm)
   Genes: YALI1_F37714g
   Rhea 27750, 27751; KEGG R02748; MetaNetX MNXR146182

45. nucleoside diphosphate kinase (R596), EC 2.7.4.6
   ATP + dIDP <=> ADP + dITP + H+_p+1  (cytoplasm)
   Genes: YALI1_F12874g
   MetaNetX MNXR180517

46. phosphoribosyl amino imidazolesuccinocarbozamide synthetase (R650)
   ATP + L-aspartate + phosphoribosyl-carboxy-aminoimidazole <=> H+_p+1 + phosphate + ADP + 5'-phosphoribosyl-4-(N-succinocarboxamide)-5-aminoimidazole  (cytoplasm)
   Genes: COBRAProtein574

47. phosphoribosylpyrophosphate amidotransferase (R657), EC 2.4.2.14
   H2O + L-glutamine + PRPP + 4 H+_p+1 => L-glutamate + diphosphate + 5-phosphoribosylamine  (cytoplasm)
   Genes: YALI1_B20153g
   Rhea 14905, 14906; KEGG R01072; MetaNetX MNXR188137

48. phosphoribosylglycinamidine synthetase (R656), EC 6.3.4.13, 6.3.3.1
   ATP + L-glycine + 5-phosphoribosylamine => phosphate + ADP + 5-phospho-ribosyl-glycineamide  (cytoplasm)
   Genes: COBRAProtein556
   Rhea 17453, 17454; KEGG R04144; MetaNetX MNXR188698

49. glycinamide ribonucleotide transformylase (R1892), EC 2.1.2.-, 4.1.1.21
   formate + ATP + 5-phospho-ribosyl-glycineamide => phosphate + ADP + 5'-phosphoribosyl-N-formylglycineamide + H+_p+1  (cytoplasm)
   Genes: YALI1_B30090g
   Rhea 24829, 24830; KEGG R06974; MetaNetX MNXR166374

50. ADP-ribose ribophosphohydrolase (R1912), EC 3.6.1.13, 3.6.1.-, 3.6.1.21, 3.6.1.53
   H2O + ADP-ribose + 2 H+_p+1 => AMP + ribose-5-phosphate  (cytoplasm)
   Genes: YALI1_F33579g
   Rhea 10412, 10413; KEGG R01054; MetaNetX MNXR152012

51. 2'-Deoxyinosine-5'-triphosphate pyrophosphohydrolase (R1952), EC 3.6.1.19, 3.6.1.66
   H2O + dITP => H+_p+1 + diphosphate + 2'-deoxyinosine-5-phosphate  (cytoplasm)
   Genes: COBRAProtein966
   Rhea 28342, 28343; KEGG R03531; MetaNetX MNXR145805

52. IMP dehydrogenase (R417), EC 1.1.1.205
   H2O + IMP + NAD => 2 H+_p+1 + NADH + xanthosine-5-phosphate  (cytoplasm)
   Genes: YALI1_D27148g
   Rhea 11708, 11709; KEGG R01130; MetaNetX MNXR188253

53. 3',5'-cyclic-nucleotide phosphodiesterase (R31), EC 3.1.4.17, 3.1.4.35
   H2O + 3',5'-cyclic IMP => IMP  (cytoplasm)
   Genes: COBRAProtein38
   Rhea 16957, 16958; KEGG R01234; MetaNetX MNXR189614

54. 3',5'-cyclic-nucleotide phosphodiesterase (R33), EC 3.1.4.17, 3.1.4.35
   H2O + 3',5'-cyclic CMP => CMP  (cytoplasm)
   Genes: COBRAProtein38
   Rhea 16957, 16958; KEGG R01234; MetaNetX MNXR189614

55. adenosine monophosphate deaminase (R116), EC 3.5.4.6, 3.5.4.17
   H2O + AMP => ammonium + IMP  (cytoplasm)
   Genes: COBRAProtein104
   Rhea 14777, 14778; KEGG R00181; MetaNetX MNXR190279

56. adenylate cyclase (R120), EC 4.6.1.1
   ATP => 3',5'-cyclic AMP + diphosphate  (cytoplasm)
   Genes: YALI1_B24424g
   Rhea 15389, 15390; KEGG R00089; MetaNetX MNXR95444

57. 3',5'-cyclic-nucleotide phosphodiesterase (R29), EC 3.1.4.17, 3.1.4.35
   H2O + 3',5'-cyclic AMP => AMP  (cytoplasm)
   Genes: YALI1_E38561g or COBRAProtein38
   Rhea 16957, 16958; KEGG R01234; MetaNetX MNXR189614

58. adenylate kinase (R121), EC 2.7.4.3
   AMP + ATP <=> 2 ADP  (cytoplasm)
   Genes: COBRAProtein112 or YALI1_B29895g
   Rhea 12973, 12974; KEGG R00127; MetaNetX MNXR95450

59. adenylate kinase (R122), EC 2.7.4.10
   ATP + AMP <=> 2 ADP  (mitochondria)
   Genes: YALI1_F33951g
   Rhea 12973, 12974; KEGG R00127; MetaNetX MNXR95450

60. adenylate kinase (GTP) (R123), EC 2.7.4.10
   AMP + GTP <=> ADP + GDP  (mitochondria)
   Genes: YALI1_F33951g
   Rhea 29863, 29864; MetaNetX MNXR190581

61. ATP adenylyltransferase (R167), EC 2.7.7.53
   ATP + ADP => 4 H+_p+1 + phosphate + P(1),P(4)-bis(5'-adenosyl) tetraphosphate  (cytoplasm)
   Genes: YALI1_F37916g
   Rhea 16577, 16578; KEGG R00126; MetaNetX MNXR190577

62. ATP adenylyltransferase (R169), EC 2.7.7.53
   GTP + GDP => 4 H+_p+1 + phosphate + P(1),P(4)-bis(5'-guanosyl) tetraphosphate  (cytoplasm)
   Genes: YALI1_F37916g
   MetaNetX MNXR190720

63. NAD nucleosidase nuclear (R567), EC 3.2.2.5
   H2O + NAD => 2 H+_p+1 + ADP-ribose + nicotinamide  (nucleus)
   Genes: YALI1_D26320g or YALI1_D02416g or YALI1_F15334g

64. nucleoside diphosphatase (R583), EC 3.6.1.5
   H2O + ADP => phosphate + AMP  (cytoplasm)
   Genes: YALI1_C27061g

65. nucleoside diphosphatase (R584), EC 3.6.1.5, 3.6.1.42, 3.6.1.6
   H2O + GDP => phosphate + GMP  (cytoplasm)
   Genes: YALI1_C27061g or YALI1_A01198g
   Rhea 22156, 22157; KEGG R00328; MetaNetX MNXR188495

66. nucleoside diphosphate kinase (R594), EC 2.7.4.6
   ATP + GDP <=> ADP + GTP  (cytoplasm)
   Genes: YALI1_F12874g
   Rhea 27686, 27687; KEGG R00330; MetaNetX MNXR190718

67. nucleoside triphosphatase (R598), EC 3.6.1.5
   H2O + GTP => phosphate + GDP  (cytoplasm)
   Genes: YALI1_C27061g
   MetaNetX MNXR137380

68. purine-nucleoside phosphorylase (adenosine) (R677), EC 2.4.2.1
   phosphate + adenosine <=> adenine + alpha-D-ribose 1-phosphate  (mitochondria)
   Genes: YALI1_F37714g
   Rhea 27642, 27643; KEGG R01561; MetaNetX MNXR133777

69. guanosine phosphorylase (R682), EC 2.4.2.1
   phosphate + guanosine <=> alpha-D-ribose 1-phosphate + guanine  (mitochondria)
   Genes: YALI1_F37714g
   Rhea 13233, 13234; KEGG R02147; MetaNetX MNXR146175

70. ribonucleoside-triphosphate reductase (ATP) (R702), EC 1.17.4.2
   ATP + TRX1 => H2O + dATP + TRX1-disulphide  (cytoplasm)
   Genes: YALI1_F02309g

71. ribonucleoside-triphosphate reductase (GTP) (R704), EC 1.17.4.2
   GTP + TRX1 => H2O + TRX1-disulphide + dGTP  (cytoplasm)
   Genes: YALI1_F02309g

72. nucleoside diphosphate kinase (R592), EC 2.7.4.6
   ATP + dGDP <=> ADP + dGTP  (cytoplasm)
   Genes: YALI1_F12874g
   Rhea 27690, 27691; KEGG R01857; MetaNetX MNXR96118

73. 2'-Deoxyguanosine 5'-triphosphate diphosphohydrolase (R1945), EC 3.6.1.19, 3.6.1.66
   H2O + dGTP => diphosphate + dGMP  (cytoplasm)
   Genes: COBRAProtein966
   Rhea 28362, 28363; KEGG R01855; MetaNetX MNXR145803

74. deoxyguanylate kinase (dGMP:ATP) (R261), EC 2.7.4.8
   ATP + dGMP <=> ADP + dGDP  (cytoplasm)
   Genes: YALI1_C23511g
   Rhea 12697, 12698; KEGG R02090; MetaNetX MNXR153326

75. 5'-nucleotidase (dGMP) (R982), EC 3.1.3.5, 3.1.3.2, 3.1.3.31, 3.1.3.89
   H2O + dGMP => phosphate + 2'-deoxyguanosine  (cytoplasm)
   Genes: COBRAProtein871 or YALI1_C27229g
   Rhea 29379, 29380; KEGG R01968; MetaNetX MNXR145799

76. ribonucleotide reductase (R706), EC 1.17.4.1
   ADP + TRX1 => H2O + dADP + TRX1-disulphide  (cytoplasm)
   Genes: YALI1_D04261g or YALI1_F39330g or YALI1_B05072g
   MetaNetX MNXR173948

77. ribonucleotide reductase (R710), EC 1.17.4.1
   GDP + TRX1 => H2O + dGDP + TRX1-disulphide  (cytoplasm)
   Genes: YALI1_D04261g or YALI1_F39330g or YALI1_B05072g
   MetaNetX MNXR173948

78. 5'-nucleotidase (AMP) (R979), EC 3.1.3.5, 3.1.3.-, 3.1.3.1, 3.1.3.2
   H2O + AMP => phosphate + adenosine  (cytoplasm)
   Genes: COBRAProtein871 or YALI1_C27229g
   Rhea 29375, 29376; KEGG R00183; MetaNetX MNXR188533

79. adenosine kinase (R115), EC 2.7.1.20
   ATP + adenosine => AMP + ADP  (cytoplasm)
   Genes: YALI1_F30754g
   Rhea 20824, 20825; KEGG R00185; MetaNetX MNXR190585

80. GTP diphosphohydrolase (diphosphate-forming); (R1934), EC 3.6.1.19, 3.6.1.66
   H2O + GTP => GMP + diphosphate  (cytoplasm)
   Genes: COBRAProtein966
   Rhea 29391, 29392; KEGG R00426; MetaNetX MNXR188543

81. GTP diphosphate-lyase (cyclizing; 3',5'-cyclic-GMP-forming) (R1935), EC 4.6.1.1
   GTP => 3',5'-cyclic GMP + diphosphate  (cytoplasm)
   Genes: YALI1_B24424g
   Rhea 13665, 13666; KEGG R00434; MetaNetX MNXR189648

82. 3',5'-cyclic-nucleotide phosphodiesterase (R32), EC 3.1.4.17, 3.1.4.35
   H2O + 3',5'-cyclic GMP => GMP  (cytoplasm)
   Genes: COBRAProtein38
   Rhea 16957, 16958; KEGG R01234; MetaNetX MNXR189614

83. nucleoside diphosphatase (R588), EC 3.6.1.5
   H2O + IDP => phosphate + IMP  (cytoplasm)
   Genes: YALI1_C27061g

84. nucleoside diphosphate kinase (R595), EC 2.7.4.6
   ATP + IDP <=> ADP + ITP  (cytoplasm)
   Genes: YALI1_F12874g
   Rhea 30347, 30348; KEGG R00722; MetaNetX MNXR189751

85. nucleoside triphosphatase (R601), EC 3.6.1.5
   H2O + ITP => phosphate + IDP  (cytoplasm)
   Genes: YALI1_C27061g
   MetaNetX MNXR137380

86. Inosine 5'-triphosphate pyrophosphohydrolase (R1944), EC 3.6.1.19, 3.6.1.66
   H2O + ITP => IMP + diphosphate  (cytoplasm)
   Genes: COBRAProtein966
   Rhea 29399, 29400; KEGG R00720; MetaNetX MNXR188549